548480.3.PATRIC.KEGGprot.bhi (csbl/cdifficile_diet_interactions): Exchange and demand reactions
Organism: an organism or community that the file does not name
48 reactions.

Boundary reactions, extracellular, both ways: L-Tyrosine; PAN; Pyridoxol; BIOT; L-Lysine; Folate; L-Valine; L-Tryptophan; HYXN; Trithionate; Cytosine; Na+; L-Cysteine; L-Leucine; Fe2+; L-Proline; L-Isoleucine; Ca2+; Nicotinamide; L-Arginine; L-Methionine; Sulfate; Sucrose; L-Histidine; Phosphate; Mn2+; Co2+; Cl-; H2CO3; Riboflavin; K+; Mg; L-Phenylalanine; H+; Nitrite; Menaquinol 8; D-mannose-6-phosphate; H2O; L-Alanine; L-Asparagine; L-Aspartate; L-Glutamine; L-Glutamate; Glycine; L-Serine; L-Threonine; D-Glucose.

Boundary reactions, cytosol, leaves the system: Biomass.